Benzoate degradation in Leadbetterella byssophila (strain DSM 17132 / KACC 11308 / 4M15)
Subsystem of Path2Models BMID000000141496, a genome-scale metabolic model of Leadbetterella byssophila (strain DSM 17132 / KACC 11308 / 4M15). It holds 8 reactions and 13 genes.
The model assigns no subsystems; reactions are grouped by the KEGG pathway of their KEGG reaction, so a group may be only a fragment of its pathway. Arrows are two-way because the pipeline did not curate directions.

1. Acetyl-CoA:acetyl-CoA C-acetyltransferase, EC 2.3.1.16, 2.3.1.9
   CoA + acetoacetyl-CoA(4-) <-> 2 acetyl-CoA(4-)  (intracellular)
   Genes: Lbys_1761 or Lbys_3592

2. Succinyl-CoA:acetyl-CoA C-acyltransferase, EC 2.3.1.-, 2.3.1.16, 2.3.1.174
   CoA + 3-oxoadipyl-CoA(5-) <-> acetyl-CoA(4-) + succinyl-CoA(5-)  (intracellular)
   Genes: Lbys_2828

3. acetaldehyde:NAD+ oxidoreductase (CoA-acetylating), EC 1.2.1.10
   H(+) + NADH(2-) + acetyl-CoA(4-) <-> CoA + acetaldehyde + NAD(+)  (intracellular)
   Genes: MetaCyc_GHFA_219_MONOMER or MetaCyc_GHFA_227_MONOMER or MetaCyc_GHFA_250_MONOMER or MetaCyc_GHFA_1796_MONOMER or MetaCyc_GHFA_2646_MONOMER or MetaCyc_GHFA_2939_MONOMER

4. 2-Hydroxymuconate semialdehyde:NAD+ 6-oxidoreductase, EC 1.2.1.-, 1.2.1.32, 1.2.1.85
   2-Hydroxymuconate semialdehyde + H2O + NAD(+) <-> H(+) + NADH(2-) + (3E)-2-oxohex-3-enedioate  (intracellular)
   Genes: MetaCyc_GHFA_219_MONOMER

5. 4-Oxalocrotonate carboxy-lyase, EC 4.1.1.77
   H(+) + (3E)-2-oxohex-3-enedioate <-> CO(2) + 2-Hydroxy-2,4-pentadienoate  (intracellular)

6. Protocatechuate:oxygen 3,4-oxidoreductase (decyclizing), EC 1.13.11.3
   2 H(+) + 3-carboxy-cis,cis-muconate(3-) <-> 3,4-dihydroxybenzoate + dioxygen  (intracellular)
   Genes: Lbys_0962

7. (S)-3-Hydroxybutanoyl-CoA:NADP+ oxidoreductase, EC 1.1.1.157, 1.1.1.35
   H(+) + acetoacetyl-CoA(4-) + NADPH <-> (S)-3-hydroxybutanoyl-CoA(4-) + NADP(+)  (intracellular)
   Genes: Lbys_2827

8. (S)-3-Hydroxybutanoyl-CoA hydro-lyase, EC 4.2.1.-, 4.2.1.116, 4.2.1.17, 4.2.1.55
   H2O + crotonoyl-CoA(4-) <-> (S)-3-hydroxybutanoyl-CoA(4-)  (intracellular)
   Genes: MetaCyc_GHFA_1672_MONOMER or MetaCyc_GHFA_3021_MONOMER